One subsystem of model_glucose_xylose (bioasp/seed2lp), a genome-scale metabolic model of Escherichia coli str. K-12 substr. MG1655: 71 reactions and 56 genes.
The model file names no subsystems; reactions are grouped by the subsystem or pathway that their identifiers have in BiGG, VMH, KEGG or MetaCyc, so a group may be only a fragment of its pathway.

- Undecaprenyl-diphospho N-acetylglucosamine-N-acetylmannosaminuronate-N-acetamido-4,6-dideoxy-D-galactose [cytosol] => Undecaprenyl-diphospho N-acetylglucosamine-N-acetylmannosaminuronate-N-acetamido-4,6-dideoxy-D-galactose [periplasm]. Enterobacterial common antigen transferase (flippase, cytoplasm to periplasm), encoded by wzxE [b3792].
- 2 Undecaprenyl-diphospho N-acetylglucosamine-N-acetylmannosaminuronate-N-acetamido-4,6-dideoxy-D-galactose => (enterobacterial common antigen)x2 undecaprenyl-diphosphate + H+ + Undecaprenyl diphosphate in the periplasm. Enterobacterial common antigen polymerase (periplasm), encoded by wzyE [b3793] and wzzE [b3785].
- (enterobacterial common antigen)x2 undecaprenyl-diphosphate + Undecaprenyl-diphospho N-acetylglucosamine-N-acetylmannosaminuronate-N-acetamido-4,6-dideoxy-D-galactose => (enterobacterial common antigen)x3 undecaprenyl-diphosphate + H+ + Undecaprenyl diphosphate in the periplasm. Enterobacterial common antigen polymerase (periplasm), encoded by wzyE [b3793] and wzzE [b3785].
- (enterobacterial common antigen)x3 undecaprenyl-diphosphate + Undecaprenyl-diphospho N-acetylglucosamine-N-acetylmannosaminuronate-N-acetamido-4,6-dideoxy-D-galactose => (enterobacterial common antigen)x4 undecaprenyl-diphosphate + H+ + Undecaprenyl diphosphate in the periplasm. Enterobacterial common antigen polymerase (periplasm), encoded by wzyE [b3793] and wzzE [b3785].
- Core oligosaccharide lipid A + (enterobacterial common antigen)x4 undecaprenyl-diphosphate => (enterobacterial common antigen)x4 core oligosaccharide lipid A + H+ + Undecaprenyl diphosphate in the periplasm. Enterobacterial common antigen (x4) O-antigen ligase (periplasm), encoded by waaL [b3622].
- ATP [cytosol] + (enterobacterial common antigen)x4 core oligosaccharide lipid A [periplasm] + H2O [cytosol] => ADP [cytosol] + (enterobacterial common antigen)x4 core oligosaccharide lipid A [extracellular space] + H+ [cytosol] + Phosphate [cytosol]. Enterobacterial common antigen (x4) core oligosaccharide lipid A transport via ABC system (periplasm to extracellular), encoded by lptA [b3200] and lptB [b3201] and lptC [b3199] and lptF [b4261] and lptG [b4262].
- Core oligosaccharide lipid A + Undecaprenyl diphosphate => Core oligosaccharide lipid A diphosphate + Undecaprenyl phosphate in the periplasm. Lipid A core kinase (periplasm), encoded by lpxT [b2174].
- ATP [cytosol] + Core oligosaccharide lipid A diphosphate [periplasm] + H2O [cytosol] => ADP [cytosol] + Core oligosaccharide lipid A diphosphate [extracellular space] + H+ [cytosol] + Phosphate [cytosol]. Core oligosaccharide lipid A diphosphate transport via ABC system (periplasm to extracellular), encoded by lptA [b3200] and lptB [b3201] and lptC [b3199] and lptF [b4261] and lptG [b4262].
- Undecaprenyl phosphate [periplasm] => Undecaprenyl phosphate [cytosol]. Undecaprenyl phosphate transport (cytoplasm to periplasm), no gene assigned.
- Undecaprenyl phosphate + Uridine 5''-diphospho-{beta}-4-deoxy-4-formamido-L-arabinose => Undecaprenyl phosphate-4-amino-4-formyl-L-arabinose + UDP in the cytosol. Undecaprenyl phosphate-L-Ara4FN transferase, encoded by arnC [b2254].
- H2O + Undecaprenyl phosphate-4-amino-4-formyl-L-arabinose => Formate + Undecaprenyl phosphate-4-amino-4-deoxy-L-arabinose in the cytosol. Undecaprenyl phosphate-L-Ara4FN formylase, encoded by arnD [b2256].
- Undecaprenyl phosphate-4-amino-4-deoxy-L-arabinose [cytosol] => Undecaprenyl phosphate-4-amino-4-deoxy-L-arabinose [periplasm]. Transport (cytoplasm to periplasm), encoded by arnE [b4544] and arnF [b2258].
- Core oligosaccharide lipid A + Undecaprenyl phosphate-4-amino-4-deoxy-L-arabinose => 4-Amino-4-deoxy-L-arabinose modified core oligosaccharide lipid A + Undecaprenyl phosphate in the periplasm. 4-amino-4-deoxy-L-arabinotransferase (LPS lipid A modification, periplasmic face of membrane)), encoded by arnT [b2257].
- 4-Amino-4-deoxy-L-arabinose modified core oligosaccharide lipid A [periplasm] + ATP [cytosol] + H2O [cytosol] => 4-Amino-4-deoxy-L-arabinose modified core oligosaccharide lipid A [extracellular space] + ADP [cytosol] + H+ [cytosol] + Phosphate [cytosol]. Arabinose modified core oligosaccharide lipid A transport via ABC system (periplasm to extracellular), encoded by lptA [b3200] and lptB [b3201] and lptC [b3199] and lptF [b4261] and lptG [b4262].
- ATP [cytosol] + H2O [cytosol] + KDO(2)-lipid IV(A) [periplasm] => ADP [cytosol] + H+ [cytosol] + KDO(2)-lipid IV(A) [extracellular space] + Phosphate [cytosol]. KDO(2)-lipid IV A transport via ABC system (periplasm to extracellular), encoded by lptA [b3200] and lptB [b3201] and lptC [b3199] and lptF [b4261] and lptG [b4262].
- D-Arabinose 5-phosphate + H2O + Phosphoenolpyruvate => 3-Deoxy-D-manno-octulosonate 8-phosphate + Phosphate in the cytosol. 3-deoxy -D-manno-octulosonic -acid 8-phosphate synthase (EC 2.5.1.55), encoded by kdsA [b1215].
- H2O + 3-Deoxy-D-manno-octulosonate 8-phosphate => 3-Deoxy-D-manno-2-octulosonate + Phosphate in the cytosol. 3-deoxy-manno-octulosonate-8-phosphatase (EC 3.1.3.45), encoded by kdsC [b3198].
- CTP + 3-Deoxy-D-manno-2-octulosonate => CMP-3-deoxy-D-manno-octulosonate + Diphosphate in the cytosol. 3-deoxy-manno-octulosonate cytidylyltransferase (EC 2.7.7.38), encoded by kdsB [b0918].
- CMP-3-deoxy-D-manno-octulosonate + 2,3,2'3'-Tetrakis(beta-hydroxymyristoyl)-D-glucosaminyl-1,6-beta-D-glucosamine 1,4'-bisphosphate => CMP + H+ + KDO-lipid IV(A) in the cytosol. 3-deoxy-D-manno-octulosonic acid transferase (EC 2.4.99.12), encoded by waaA [b3633].
- CMP-3-deoxy-D-manno-octulosonate + KDO-lipid IV(A) => CMP + H+ + KDO(2)-lipid IV(A) in the cytosol. 3-deoxy-D-manno-octulosonic acid transferase (EC 2.4.99.13), encoded by waaA [b3633].
- Dodecanoyl-ACP (n-C12:0ACP) + KDO(2)-lipid IV(A) => Acyl carrier protein + KDO(2)-lipid IV(A) with laurate in the cytosol. Endotoxin Synthesis (lauroyl transferase) (EC 2.3.1.241), encoded by lpxL [b1054].
- (R)-3-Hydroxytetradecanoyl-[acyl-carrier protein] + UDP-N-acetyl-D-glucosamine <=> Acyl carrier protein + UDP-3-O-(3-hydroxytetradecanoyl)-N-acetylglucosamine in the cytosol. UDP-N-acetylglucosamine acyltransferase (EC 2.3.1.129), encoded by acpP [b1094] and lpxA [b0181].
- H2O + UDP-3-O-(3-hydroxytetradecanoyl)-N-acetylglucosamine => Acetate + UDP-3-O-(3-hydroxytetradecanoyl)-D-glucosamine in the cytosol. UDP-3-O-acetylglucosamine deacetylase (EC 3.5.1.108), encoded by lpxC [b0096].
- (R)-3-Hydroxytetradecanoyl-[acyl-carrier protein] + UDP-3-O-(3-hydroxytetradecanoyl)-D-glucosamine => Acyl carrier protein + H+ + UDP-2,3-bis(3-hydroxytetradecanoyl)glucosamine in the cytosol. UDP-3-O-(3-hydroxymyristoyl)glucosamine acyltransferase (EC 2.3.1.191), encoded by lpxD [b0179].
- 2,3-Bis(3-hydroxytetradecanoyl)-beta-D-glucosaminyl 1-phosphate + UDP-2,3-bis(3-hydroxytetradecanoyl)glucosamine => H+ + Lipid A Disaccharide + UDP in the cytosol. Lipid A disaccaride synthase (EC 2.4.1.182), encoded by lpxB [b0182].
- ATP + Lipid A Disaccharide => ADP + H+ + 2,3,2'3'-Tetrakis(beta-hydroxymyristoyl)-D-glucosaminyl-1,6-beta-D-glucosamine 1,4'-bisphosphate in the cytosol. Tetraacyldisaccharide 4'kinase (EC 2.7.1.130), encoded by lpxK [b0915].
- H2O + UDP-2,3-bis(3-hydroxytetradecanoyl)glucosamine => 2 H+ + 2,3-Bis(3-hydroxytetradecanoyl)-beta-D-glucosaminyl 1-phosphate + UMP in the cytosol. UDP-sugar hydrolase (EC 3.6.1.54), encoded by lpxH [b0524].
- KDO(2)-lipid IV(A) with laurate + Myristoyl-ACP (n-C14:0ACP) => Acyl carrier protein + KDO(2)-lipid (A) in the cytosol. Endotoxin Synthesis (myristoyl transferase) (EC 2.3.1.243), encoded by lpxM [b1855].
- ADP-L-glycero-D-manno-heptose + KDO(2)-lipid (A) => ADP + H+ + Heptosyl-kdo2-lipidA in the cytosol. Heptosyltransferase I (LPS core synthesis) (EC 2.4), encoded by waaC [b3621].
- ADP-L-glycero-D-manno-heptose + Heptosyl-kdo2-lipidA => ADP + H+ + Heptosyl-heptosyl-kdo2-lipidA in the cytosol. Heptosyltransferase II (LPS core synthesis) (EC 2), encoded by waaF [b3620].
- ATP + Heptosyl-heptosyl-kdo2-lipidA => ADP + H+ + Phospho-heptosyl-heptosyl-kdo2-lipidA in the cytosol. LPS heptose kinase I (LPS core synthesis), encoded by waaP [b3630].
- ADP-L-glycero-D-manno-heptose + Phospho-heptosyl-heptosyl-kdo2-lipidA => ADP + H+ + Heptosyl-phospho-heptosyl-heptosyl-kdo2-lipidA in the cytosol. Heptosyltransferase III (LPS core synthesis), encoded by waaQ [b3632].
- ATP + Heptosyl-phospho-heptosyl-heptosyl-kdo2-lipidA => ADP + H+ + Phospho-heptosyl-phospho-heptosyl-heptosyl-kdo2-lipidA in the cytosol. LPS heptose kinase II (LPS core synthesis), encoded by waaY [b3625].
- CMP-3-deoxy-D-manno-octulosonate + Phospho-heptosyl-phospho-heptosyl-heptosyl-kdo2-lipidA => CMP + H+ + Kdo-phospho-heptosyl-phospho-heptosyl-heptosyl-kdo2-lipidA in the cytosol. 3-deoxy-D-manno-octulosonic acid transferase III (LPS core biosynthesis), encoded by waaZ [b3624].
- DTDP-L-rhamnose + Kdo-phospho-heptosyl-phospho-heptosyl-heptosyl-kdo2-lipidA => DTDP + H+ + Inner core oligosaccharide lipid A (E coli) in the cytosol. Rhamnosyltransferase I (LPS core biosynthesis), encoded by waaS [b3629].
- Inner core oligosaccharide lipid A (E coli) + UDPglucose => Glucosyl-inner core oligosaccharide lipid A + H+ + UDP in the cytosol. Glucosyltransferase I (LPS core synthesis), encoded by waaG [b3631].
- Glucosyl-inner core oligosaccharide lipid A + UDPglucose => Galactosyl-glucosyl-inner core oligosaccharide lipid A + H+ + UDP in the cytosol. Galactosyltransferase I (LPS core synthesis), encoded by waaB [b3628].
- Galactosyl-glucosyl-inner core oligosaccharide lipid A + UDPglucose => Glucosyl-galactosyl-glucosyl-inner core oligosaccharide lipid A + H+ + UDP in the cytosol. Glucosyltransferase II (LPS core synthesis), encoded by waaO [b3627].
- Glucosyl-galactosyl-glucosyl-inner core oligosaccharide lipid A + UDPglucose => Glucosyl-glucosyl-galactosyl-glucosyl-inner core oligosaccharide lipid A + H+ + UDP in the cytosol. Glucosyltransferase III (LPS core synthesis), encoded by waaJ [b3626].
- ADP-L-glycero-D-manno-heptose + Glucosyl-glucosyl-galactosyl-glucosyl-inner core oligosaccharide lipid A => ADP + Core oligosaccharide lipid A + H+ in the cytosol. Heptosyltransferase IV (LPS core synthesis) (EC 2.4.1.56), encoded by waaU [b3623].
- ATP [cytosol] + Core oligosaccharide lipid A [cytosol] + H2O [cytosol] => ADP [cytosol] + Core oligosaccharide lipid A [periplasm] + H+ [cytosol] + Phosphate [cytosol]. Core oligosaccharide lipid A transport via ABC system (periplasm), encoded by msbA [b0914].
- ATP [cytosol] + Core oligosaccharide lipid A [periplasm] + H2O [cytosol] => ADP [cytosol] + Core oligosaccharide lipid A [extracellular space] + H+ [cytosol] + Phosphate [cytosol]. Core oligosaccharide lipid A transport via ABC system (periplasm to extracellular), encoded by lptA [b3200] and lptB [b3201] and lptC [b3199] and lptF [b4261] and lptG [b4262].
- Core oligosaccharide lipid A + H+ + Hexadecanoate (n-C16:0) => H2O + Hepta-acylated core oligosaccharide lipid A (E. coli) in the extracellular space. Core oligosaccharide lipid A:hexadecanoate transferase (n-C16:0) (extracellular membrane), encoded by pagP [b0622].
- Core oligosaccharide lipid A + (O16 antigen)x4 undecaprenyl diphosphate => H+ + (O16 antigen)x4 core oligosaccharide lipid A + Undecaprenyl diphosphate in the periplasm. O16 anitgen (x4) ligase (periplasm), encoded by waaL [b3622].
- ATP [cytosol] + H2O [cytosol] + (O16 antigen)x4 core oligosaccharide lipid A [periplasm] => ADP [cytosol] + H+ [cytosol] + (O16 antigen)x4 core oligosaccharide lipid A [extracellular space] + Phosphate [cytosol]. O16 antigen (x4) core oligosaccharide lipid A transport via ABC system (periplasm to extracellular), encoded by lptA [b3200] and lptB [b3201] and lptC [b3199] and lptF [b4261] and lptG [b4262].
- ATP [cytosol] + H2O [cytosol] + KDO(2)-lipid (A) [cytosol] => ADP [cytosol] + H+ [cytosol] + KDO(2)-lipid (A) [periplasm] + Phosphate [cytosol]. Lipid A transport via ABC system (periplasm), encoded by msbA [b0914].
- ATP [cytosol] + H2O [cytosol] + KDO(2)-lipid (A) [periplasm] => ADP [cytosol] + H+ [cytosol] + KDO(2)-lipid (A) [extracellular space] + Phosphate [cytosol]. Lipid A transport via ABC system (periplasm to extracellular), encoded by lptA [b3200] and lptB [b3201] and lptC [b3199] and lptF [b4261] and lptG [b4262].
- H+ + Hexadecanoate (n-C16:0) + KDO(2)-lipid (A) => H2O + Hepta-acylated KDO(2)-lipid (A) in the extracellular space. Lipid A:hexadecanoate transferase (n-C16:0) (extracellular membrane), encoded by pagP [b0622].
- KDO(2)-lipid (A) + Phosphatidylethanolamine (dihexadec-9enoyl, n-C16:1) => 1,2-Diacyl-sn-glycerol (dihexadec-9-enoyl, n-C16:1) + Phosphoethanolamine KDO(2)-lipid (A) in the periplasm. Phosphoethanolamine transferase (c-C16:1), encoded by eptB [b3546].
- ATP [cytosol] + Phosphoethanolamine KDO(2)-lipid (A) [periplasm] + H2O [cytosol] => ADP [cytosol] + Phosphoethanolamine KDO(2)-lipid (A) [extracellular space] + H+ [cytosol] + Phosphate [cytosol]. Phosphoethanolamine lipid A transport via ABC system (periplasm to extracellular), encoded by lptA [b3200] and lptB [b3201] and lptC [b3199] and lptF [b4261] and lptG [b4262].
- KDO(2)-lipid (A) + Phosphatidylethanolamine (dioctadec-11-enoyl, n-C18:1) => 1,2-Diacyl-sn-glycerol (dioctadec-11-enoyl, n-C18:1) + Phosphoethanolamine KDO(2)-lipid (A) in the periplasm. Phosphoethanolamine transferase (c-C16:1), encoded by eptB [b3546].
- Cis-hexadec-9-enoyl-[acyl-carrier protein] (n-C16:1) + KDO(2)-lipid IV(A) => Acyl carrier protein + KDO(2)-lipid IV(A) with palmitoleoyl in the cytosol. Endotoxin Synthesis (palmitoleoyl ACP), encoded by lpxP [b2378].
- KDO(2)-lipid IV(A) with palmitoleoyl + Myristoyl-ACP (n-C14:0ACP) => Acyl carrier protein + Cold adapted KDO(2)-lipid (A) in the cytosol. Endotoxin Synthesis (myristoyl transferase), encoded by lpxM [b1855].
- ATP [cytosol] + H2O [cytosol] + Cold adapted KDO(2)-lipid (A) [cytosol] => ADP [cytosol] + H+ [cytosol] + Cold adapted KDO(2)-lipid (A) [periplasm] + Phosphate [cytosol]. Lipid (cold) A transport via ABC system (periplasm), encoded by msbA [b0914].
- ATP [cytosol] + H2O [cytosol] + Cold adapted KDO(2)-lipid (A) [periplasm] => ADP [cytosol] + H+ [cytosol] + Cold adapted KDO(2)-lipid (A) [extracellular space] + Phosphate [cytosol]. Cold lipid A transport via ABC system (periplasm to extracellular), encoded by lptA [b3200] and lptB [b3201] and lptC [b3199] and lptF [b4261] and lptG [b4262].
- Acetyl-CoA + Rhamanosyl-N-acetylglucosamyl-undecaprenyl diphosphate => O-acetyl-rhamanosyl-N-acetylglucosamyl-undecaprenyl diphosphate + CoA in the cytosol. Rhamanosyl-N-acetylglucosamyl-undecaprenyl diphosphate O-acetyltransferase (LPS O16 antigen biosynthesis), encoded by wbbJ [b2033].
- O-acetyl-rhamanosyl-N-acetylglucosamyl-undecaprenyl diphosphate + UDPglucose => Glucosyl-O-acetyl-rhamanosyl-N-acetylglucosamyl-undecaprenyl diphosphate + H+ + UDP in the cytosol. Glucosyltransferase I (LPS O16 antigen biosynthesis), encoded by wbbK [b2032].
- Glucosyl-O-acetyl-rhamanosyl-N-acetylglucosamyl-undecaprenyl diphosphate + UDP-D-galacto-1,4-furanose => Galactofuranosyl-glucosyl-O-acetyl-rhamanosyl-N-acetylglucosamyl-undecaprenyl diphosphate + H+ + UDP in the cytosol. Galactofuranosyltransferase (LPS O16 antigen biosynthesis), encoded by wbbI [b2034].
- Galactofuranosyl-glucosyl-O-acetyl-rhamanosyl-N-acetylglucosamyl-undecaprenyl diphosphate + UDPglucose => H+ + O16 antigen undecaprenyl diphosphate + UDP in the cytosol. Glucosyltransferase II (LPS O16 antigen biosynthesis), no gene assigned.
- O16 antigen undecaprenyl diphosphate [cytosol] => O16 antigen undecaprenyl diphosphate [periplasm]. O16 antigen (flippase, cytoplasm to periplasm), encoded by rfbX [b2037].
- 2 O16 antigen undecaprenyl diphosphate => H+ + (O16 antigen)x2 undecaprenyl diphosphate + Undecaprenyl diphosphate in the periplasm. O16 antigen polymerase (periplasm), encoded by wbbH [b2035] and wzzB [b2027].
- (O16 antigen)x2 undecaprenyl diphosphate + O16 antigen undecaprenyl diphosphate => H+ + (O16 antigen)x3 undecaprenyl diphosphate + Undecaprenyl diphosphate in the periplasm. O16 antigen polymerase (periplasm), encoded by wbbH [b2035] and wzzB [b2027].
- (O16 antigen)x3 undecaprenyl diphosphate + O16 antigen undecaprenyl diphosphate => H+ + (O16 antigen)x4 undecaprenyl diphosphate + Undecaprenyl diphosphate in the periplasm. O16 antigen polymerase (periplasm), encoded by wbbH [b2035] and wzzB [b2027].
- Sedoheptulose 7-phosphate => D-Glycero-D-manno-heptose 7-phosphate in the cytosol. Sedoheptulose 7-phosphate isomerase (EC 5.3.1.28), encoded by gmhA [b0222].
- ATP + D-Glycero-D-manno-heptose 7-phosphate => ADP + D-Glycero-D-manno-heptose 1,7-bisphosphate + H+ in the cytosol. D-glycero-D-manno-heptose 7-phosphate kinase, encoded by hldE [b3052].
- D-Glycero-D-manno-heptose 1,7-bisphosphate + H2O => D-Glycero-D-manno-heptose 1-phosphate + Phosphate in the cytosol. D-glycero-D-manno-heptose 1,7-bisphosphate phosphatase, encoded by gmhB [b0200].
- ATP + D-Glycero-D-manno-heptose 1-phosphate + H+ => ADP-D-glycero-D-manno-heptose + Diphosphate in the cytosol. D-glycero-D-manno-hepose 1-phosphate adenyltransferase (EC 2.7.7.70), encoded by hldE [b3052].
- ADP-D-glycero-D-manno-heptose => ADP-L-glycero-D-manno-heptose in the cytosol. ADP-D-glycero-D-manno-heptose epimerase (EC 5.1.3.20), encoded by rfaD [b3619].
- NAD+ + UDP-D-glucuronate => CO2 + NADH + UDP-4-keto-pyranose in the cytosol. UDP-glucuronate C-4'' decarboxylase (EC 1.1.1.305), encoded by arnA [b2255].
- L-Glutamate + UDP-4-keto-pyranose <=> 2-Oxoglutarate + Uridine 5''-diphospho-{beta}-4-deoxy-4-amino-L-arabinose in the cytosol. UDP-4''-ketopentose:UDP-4-amino-4-deoxy-L-arabinose aminotransferase (EC 2.6.1.87), encoded by arnB [b2253].
- 10-Formyltetrahydrofolate + Uridine 5''-diphospho-{beta}-4-deoxy-4-amino-L-arabinose => H+ + 5,6,7,8-Tetrahydrofolate + Uridine 5''-diphospho-{beta}-4-deoxy-4-formamido-L-arabinose in the cytosol. UDP-L-Ara4N formyltransferase (EC 2.1.2.13), encoded by arnA [b2255].

Subsystem: Lipopolysaccharide Biosynthesis / Recycling